# Cardiolipin Biosynthesis CL(12:0/a-15:0/i-16:0/i-21:0) (SMP0192311)

Organism: Homo sapiens
Category: Metabolite Pathway / Metabolic

## Description
Cardiolipin (CL) is an important component of the inner mitochondrial membrane where it constitutes about 20% of the total lipid composition. It is essential for the optimal function of numerous enzymes that are involved in mitochondrial energy metabolism (Wikipedia). Cardiolipin biosynthesis occurs mainly in the mitochondria, but there also exists an alternative synthesis route for CDP-diacylglycerol that takes place in the endoplasmic reticulum. This second route may supplement this pathway. All membrane-localized enzymes are coloured dark green in the image. First, dihydroxyacetone phosphate (or glycerone phosphate) from glycolysis is used by the cytosolic enzyme glycerol-3-phosphate dehydrogenase [NAD(+)] to synthesize sn-glycerol 3-phosphate. Second, the mitochondrial outer membrane enzyme glycerol-3-phosphate acyltransferase esterifies an acyl-group to the sn-1 position of sn-glycerol 3-phosphate to form 1-acyl-sn-glycerol 3-phosphate (lysophosphatidic acid or LPA). Third, the enzyme 1-acyl-sn-glycerol-3-phosphate acyltransferase converts LPA into phosphatidic acid (PA or 1,2-diacyl-sn-glycerol 3-phosphate) by esterifying an acyl-group to the sn-2 position of the glycerol backbone. PA is then transferred to the inner mitochondrial membrane to continue cardiolipin synthesis. Fourth, magnesium-dependent phosphatidate cytidylyltransferase catalyzes the conversion of PA into CDP-diacylglycerol. Fifth, CDP-diacylglycerol--glycerol-3-phosphate 3-phosphatidyltransferase synthesizes phosphatidylglycerophosphate (PGP). Sixth, phosphatidylglycerophosphatase and protein-tyrosine phosphatase dephosphorylates PGP to form phosphatidylglycerol (PG). Last, cardiolipin synthase catalyzes the synthesis of cardiolipin by transferring a phosphatidyl group from a second CDP-diacylglycerol to PG. It requires a divalent metal cation cofactor.

## Reactions among these elements
1. Dihydroxyacetone phosphate + NADH => Glycerol 3-phosphate + NAD; catalyst: Glycerol-3-phosphate dehydrogenase [NAD(+)], cytoplasmic (GPD1)
2. Lauroyl-CoA + Glycerol 3-phosphate => Coenzyme A + LysoPA(12:0/0:0); catalyst: Glycerol-3-phosphate acyltransferase (GPAM), glycerol-3-phosphate acyltransferase

## Proteins
Glycerol-3-phosphate dehydrogenase [NAD(+)], cytoplasmic (GPD1, P21695); 1-Acyl-sn-glycerol-3-phosphate acyltransferase epsilon (AGPAT5, Q9NUQ2); Phosphatidate cytidylyltransferase 2 (CDS2, O95674); CDP-diacylglycerol--glycerol-3-phosphate 3-phosphatidyltransferase, mitochondrial (PGS1, Q32NB8); Phosphatidylglycerophosphatase and protein-tyrosine phosphatase 1 (PTPMT1, Q8WUK0); Cardiolipin synthase (CRLS1, Q9UJA2); Glycerol-3-phosphate acyltransferase

## Genes in the diagram
GPAM

## Metabolites
Anteisopentadecanoyl-CoA; CDP-DG(i-16:0/i-21:0); Coenzyme A; Cytidine monophosphate; Cytidine triphosphate; Dihydroxyacetone phosphate; Glycerol 3-phosphate; Hydrogen Ion; Lauroyl-CoA; LysoPA(12:0/0:0); NAD; NADH; PG(16:0/16:0); Phosphate; Pyrophosphate; Water

## References
PMID 16678169, PMID 21173190, PMID 22409430, PMID 16460752, PMID 24549054, PMID 7772607, PMID 14702039, PMID 17974005